Pathway: Biosynthesis of siderophore group nonribosomal peptides - Bacillus sp. YP1
KEGG pathway bacy01053
Organism: Bacillus sp. YP1 (Prokaryotes > Bacteria > Bacilli > Bacillus)
Derived from the reference map by orthology, which does not show that the pathway is active here.
Class: Metabolism > Metabolism of terpenoids and polyketides

## Reactions
  Chorismate <=> Isochorismate (R01717, EC 5.4.4.2). Catalysed by isochorismate synthase: QF06_14320; menaquinone-specific isochorismate synthase: QF06_13600.
  Isochorismate => (2S,3S)-2,3-Dihydro-2,3-dihydroxybenzoate. Isochorismate + H2O <=> (2S,3S)-2,3-Dihydro-2,3-dihydroxybenzoate + Pyruvate (R03037, EC 3.3.2.1). Catalysed by bifunctional isochorismate lyase / aryl carrier protein: QF06_14310.
  (2S,3S)-2,3-Dihydro-2,3-dihydroxybenzoate => 2,3-Dihydroxybenzoate. (2S,3S)-2,3-Dihydro-2,3-dihydroxybenzoate + NAD+ <=> 2,3-Dihydroxybenzoate + NADH + H+ (R01505, EC 1.3.1.28). Catalysed by 2,3-dihydro-2,3-dihydroxybenzoate dehydrogenase: QF06_14325.
  2,3-Dihydroxybenzoate => Enterochelin. 6 ATP + 3 2,3-Dihydroxybenzoate + 3 L-Serine <=> Enterochelin + 6 AMP + 6 Diphosphate (R07644, EC 6.3.2.14). Catalysed by bifunctional isochorismate lyase / aryl carrier protein: QF06_14310; 2,3-dihydroxybenzoate---[aryl-carrier protein] ligase: entE (QF06_14315).

## Other genes on the map
  QF06_14305: diguanylate cyclase [K04780; EC 6.2.1.66]
